One subsystem of Gut microbiome atlas model msp_0349, a genome-scale metabolic model of Bacteroides sp. An19 & An51A & An269 & An279 & CAG:702 (metagenomic species pangenome msp_0349): 5 reactions.
The model file names no subsystems; reactions are grouped by the subsystem or pathway that their identifiers have in BiGG, VMH, KEGG or MetaCyc, so a group may be only a fragment of its pathway.

1. 3-Fumarylpyruvate acylhydrolase, EC 3.7.1.5
   H2O + 3-Fumarylpyruvate → Pyruvate + H+ + Fumarate  (cytosol)

2. rxn01203, EC 4.1.2.-
   2,4-Dihydroxyhept-2-enedioate → Pyruvate + 4-Oxobutanoate  (cytosol)

3. 4-Hydroxyphenylacetate:CoA ligase (AMP-forming), EC 6.2.1.30, 6.2.1.-
   ATP + CoA + H+ + 4-Hydroxyphenylacetate → PPi + AMP + 4-Hydroxyphenylacetyl-CoA  (cytosol)

4. 3-(4-Hydroxyphenyl)pyruvate keto-enol-isomerase, EC 5.3.2.1
   4-Hydroxy-enol-phenylpyruvate → p-hydroxyphenylpyruvate  (cytosol)

5. 3,4-Dihydroxyphenylethyleneglycol:NAD+ oxidoreductase, EC 1.1.1.1
   NADH + H+ + 3,4-Dihydroxymandelaldehyde → NAD + 3,4-Dihydroxyphenylethyleneglycol  (cytosol)

Subsystem: Tyrosine metabolism